Achromobacter xylosoxidans GCA_001275845.1 (cristalzucsd/Achromobacter_xylosoxidans): Tyrosine, Tryptophan, and Phenylalanine Metabolism
Organism: Achromobacter xylosoxidans
22 reactions and 41 genes.
The model file names no subsystems; reactions are grouped by the subsystem or pathway that their identifiers have in BiGG, VMH, KEGG or MetaCyc, so a group may be only a fragment of its pathway.

1. 3-deoxy-D-arabino-heptulosonate 7-phosphate synthetase, EC 2.5.1.54
   Phosphoenolpyruvate + D-Erythrose 4-phosphate + H2O => Phosphate + 2-Dehydro-3-deoxy-D-arabino-heptonate 7-phosphate  (cytoplasm)
   Genes: G_KOQ25351__46__1 or G_KOQ28376__46__1
   Rhea 14718, 14719; KEGG R01826; MetaNetX MNXR97218

2. 3-dehydroquinate synthase, EC 4.2.3.4
   2-Dehydro-3-deoxy-D-arabino-heptonate 7-phosphate => Phosphate + 3-Dehydroquinate  (cytoplasm)
   Genes: G_KOQ31451__46__1
   Rhea 21968, 21970; KEGG R03083; MetaNetX MNXR97447

3. 3-dehydroquinate dehydratase, irreversible, EC 4.2.1.10
   3-Dehydroquinate => 3-Dehydroshikimate + H2O  (cytoplasm)
   Genes: G_KOQ25928__46__1
   Rhea 21099, 21097; KEGG R03084; MetaNetX MNXR97449

4. Shikimate dehydrogenase, EC 1.1.1.25, 1.1.1.282
   H+ + 3-Dehydroshikimate + NADPH <=> Shikimate + NADP+  (cytoplasm)
   Genes: G_KOQ21240__46__1 or G_KOQ21240__46__1 or G_KOQ31310__46__1 or G_KOQ23742__46__1
   Rhea 17739, 17738; KEGG R02413; MetaNetX MNXR104378

5. Shikimate kinase, EC 2.7.1.71
   Shikimate + ATP => H+ + ADP + Shikimate 5-phosphate  (cytoplasm)
   Genes: G_KOQ31450__46__1
   Rhea 13121, 13122; KEGG R02412; MetaNetX MNXR104379

6. 3-phosphoshikimate 1-carboxyvinyltransferase, EC 2.5.1.19
   Phosphoenolpyruvate + Shikimate 5-phosphate <=> Phosphate + 5-O-(1-Carboxyvinyl)-3-phosphoshikimate  (cytoplasm)
   Genes: G_KOQ21672__46__1
   Rhea 21259, 21257; KEGG R03460; MetaNetX MNXR103226

7. Chorismate synthase, EC 4.2.3.5
   5-O-(1-Carboxyvinyl)-3-phosphoshikimate => Phosphate + Chorismate  (cytoplasm)
   Genes: G_KOQ24911__46__1
   Rhea 21020, 21023; KEGG R01714; MetaNetX MNXR96709

8. Anthranilate synthase, EC 4.1.3.27
   Chorismate + L-Glutamine => H+ + L-Glutamate + Anthranilate + Pyruvate  (cytoplasm)
   Genes: G_KOQ19786__46__1 and (G_KOQ19781__46__1 or G_KOQ19781__46__1 or G_KOQ19781__46__1)
   Rhea 21734, 21733; KEGG R00986; MetaNetX MNXR95843

9. Anthranilate phosphoribosyltransferase, EC 2.4.2.18
   Anthranilate + 5-Phospho-alpha-D-ribose 1-diphosphate => N-(5-Phospho-D-ribosyl)anthranilate + Diphosphate  (cytoplasm)
   Genes: G_KOQ19782__46__1
   Rhea 11771, 11770; KEGG R01073; MetaNetX MNXR95842

10. Phosphoribosylanthranilate isomerase (irreversible), EC 5.3.1.24
   N-(5-Phospho-D-ribosyl)anthranilate => 1-(2-Carboxyphenylamino)-1-deoxy-D-ribulose 5-phosphate  (cytoplasm)
   Genes: G_KOQ19470__46__1 or G_KOQ19470__46__1
   Rhea 21543, 21542; KEGG R03509; MetaNetX MNXR103156

11. Indole-3-glycerol-phosphate synthase, EC 4.1.1.48
   H+ + 1-(2-Carboxyphenylamino)-1-deoxy-D-ribulose 5-phosphate => C'-(3-Indolyl)-glycerol 3-phosphate + H2O + CO2  (cytoplasm)
   Genes: G_KOQ19783__46__1
   Rhea 23476, 23479; KEGG R03508; MetaNetX MNXR100814

12. Tryptophan synthase (indoleglycerol phosphate), EC 4.1.2.8, 4.2.1.20
   C'-(3-Indolyl)-glycerol 3-phosphate => Glyceraldehyde 3-phosphate + Indole  (cytoplasm)
   Genes: (G_KOQ25133__46__1 or G_KOQ24280__46__1) and (G_KOQ24269__46__1 or G_KOQ25132__46__1)
   Rhea 14082, 14081; KEGG R02340; MetaNetX MNXR99889

13. Tryptophanase (L-tryptophan), EC 4.1.99.1
   L-Tryptophan + H2O <=> Ammonium + Indole + Pyruvate  (cytoplasm)
   Genes: G_KOQ26166__46__1
   Rhea 19556, 19553; KEGG R00673; MetaNetX MNXR104941

14. Tryptophan synthase (indole), EC 4.2.1.122, 4.2.1.20
   L-Serine + Indole => L-Tryptophan + H2O  (cytoplasm)
   Genes: (G_KOQ24280__46__1 or G_KOQ25133__46__1) and (G_KOQ24269__46__1 or G_KOQ25132__46__1)
   Rhea 26436, 26435; KEGG R00674; MetaNetX MNXR104946

15. Tryptophan synthase (indoleglycerol phosphate), EC 4.2.1.20
   L-Serine + C'-(3-Indolyl)-glycerol 3-phosphate => Glyceraldehyde 3-phosphate + L-Tryptophan + H2O  (cytoplasm)
   Genes: (G_KOQ24280__46__1 or G_KOQ25133__46__1) and (G_KOQ24269__46__1 or G_KOQ25132__46__1)
   Rhea 10535, 10533; KEGG R02722; MetaNetX MNXR104343

16. Phenylalanine transaminase, EC 2.6.1.57, 2.6.1.5, 2.6.1.9, 2.6.1.1
   2-Oxoglutarate + L-Phenylalanine <=> Phenylpyruvate + L-Glutamate  (cytoplasm)
   Genes: G_KOQ18823__46__1 or G_KOQ17981__46__1 or G_KOQ18709__46__1 or G_KOQ30215__46__1 or G_KOQ24211__46__1 or G_KOQ24211__46__1 or G_KOQ18568__46__1 or G_KOQ22212__46__1 or G_KOQ16401__46__1 or G_KOQ27247__46__1 or G_KOQ21740__46__1 or G_KOQ21408__46__1 or G_KOQ27343__46__1 or G_KOQ25730__46__1 or G_KOQ21674__46__1 or G_KOQ19889__46__1 or G_KOQ29375__46__1 or G_KOQ25051__46__1
   Rhea 25153, 25155; KEGG R00694; MetaNetX MNXR126234

17. Tyrosine transaminase, EC 2.6.1.57, 2.6.1.5, 2.6.1.9, 2.6.1.1
   2-Oxoglutarate + L-Tyrosine <=> 3-(4-Hydroxyphenyl)pyruvate + L-Glutamate  (cytoplasm)
   Genes: G_KOQ19889__46__1 or G_KOQ29599__46__1
   Rhea 15094, 15096; KEGG R00734; MetaNetX MNXR105000

18. Prephenate dehydratase, EC 4.2.1.91, 4.2.1.51
   H+ + Prephenate <=> Phenylpyruvate + H2O + CO2  (cytoplasm)
   Genes: G_KOQ23592__46__1
   Rhea 21648, 21649; KEGG R01373; MetaNetX MNXR126086

19. Chorismate mutase, EC 5.4.99.5
   Chorismate => Prephenate  (cytoplasm)
   Genes: G_KOQ21675__46__1
   Rhea 13897, 13899; KEGG R01715; MetaNetX MNXR96708

20. Prephenate dehydrogenase, EC 1.3.1.12
   NAD+ + Prephenate => 3-(4-Hydroxyphenyl)pyruvate + NADH + CO2  (cytoplasm)
   Genes: G_KOQ21673__46__1
   Rhea 13872, 13870; KEGG R01728; MetaNetX MNXR103121

21. Quinate dehydrogenase (NADP)
   NADP+ + Quinate => 2 H+ + 3-Dehydroquinate + NADPH  (cytoplasm)
   Genes: G_KOQ23742__46__1

22. Quinate dehydrogenase, EC 1.1.1.24, 1.1.1.282
   NAD+ + Quinate => 2 H+ + 3-Dehydroquinate + NADH  (cytoplasm)
   Genes: G_KOQ23742__46__1
   Rhea 22365, 22367; KEGG R01872; MetaNetX MNXR103398